One subsystem of filtered-Reactions.tbl (DriesClose/Validation-PaRMMoSaHN), a genome-scale metabolic model of an organism or community that the file does not name: 6 reactions and 1 gene.

- H2O + NAD + p-Hydroxybenzaldehyde <=> 2 H+ + NADH + 4-Hydroxybenzoate in the cytosol. 4-hydroxybenzaldehyde:NAD+ oxidoreductase (EC 1.2.1.28), no gene assigned.
- H2O + NAD + Benzaldehyde <=> 2 H+ + NADH + Benzoate in the cytosol. Benzaldehyde:NAD+ oxidoreductase (EC 1.2.1.28), encoded by OCPOBL_10960.
- H2O + NADP + p-Tolualdehyde <=> 2 H+ + NADPH + Toluate in the cytosol. p-Methylbenzaldehyde:NADP+ oxidoreductase (EC 1.2.1.7), encoded by OCPOBL_10960.
- H2O + NADP + o-Tolualdehyde <=> 2 H+ + NADPH + o-Toluate in the cytosol. rxn03934 (EC 1.2.1.7), encoded by OCPOBL_10960.
- H2O + NADP + m-Tolualdehyde <=> 2 H+ + NADPH + m-toluate in the cytosol. rxn03935 (EC 1.2.1.7), encoded by OCPOBL_10960.
- H2O + NAD + 3-Hydroxybenzaldehyde <=> 2 H+ + NADH + 3-Hydroxybenzoate in the cytosol. 3-hydroxybenzaldehyde:NAD+ oxidoreductase (EC 1.2.1.28), no gene assigned.

Subsystem: D-phenylglycine degradation